A KEGG organism pathway
Organism: Halomonas sp. DN3 (Prokaryotes > Bacteria > other Gammaproteobacteria > Halomonas)
Projected from a reference pathway through KEGG orthologs, so not all of it need apply to this organism.
Only part of this genome's gene assignments is listed here.

## Reaction sequence 1 (genes listed for only part of it)
1) alpha-D-Glucose => alpha-D-Glucose 6-phosphate. ATP + alpha-D-Glucose <=> ADP + alpha-D-Glucose 6-phosphate (R01786, EC 2.7.1.2). Catalysed by glucokinase: glk (NKF27_04235).
2) alpha-D-Glucose 6-phosphate <=> D-Fructose 6-phosphate (R13199, EC 5.3.1.9). Catalysed by glucose-6-phosphate isomerase: pgi (NKF27_00790), pgi (NKF27_04825).
3) D-Fructose 6-phosphate => D-Fructose 1,6-bisphosphate. ATP + D-Fructose 6-phosphate <=> ADP + D-Fructose 1,6-bisphosphate (R00756, EC 2.7.1.11). Catalysed by ATP-dependent phosphofructokinase / diphosphate-dependent phosphofructokinase: NKF27_12395.
4) D-Fructose 1,6-bisphosphate <=> Glycerone phosphate + D-Glyceraldehyde 3-phosphate (R01068, EC 4.1.2.13). Catalysed by fructose-bisphosphate aldolase, class II: fba (NKF27_01315).
5) Glycerone phosphate <=> D-Glyceraldehyde 3-phosphate. D-Glyceraldehyde 3-phosphate <=> Glycerone phosphate (R01015, EC 5.3.1.1). Catalysed by triosephosphate isomerase (TIM): tpiA (NKF27_01170).
6) D-Glyceraldehyde 3-phosphate <=> 3-Phospho-D-glyceroyl phosphate. Reaction R01061 or R01063.
7) 3-Phospho-D-glyceroyl phosphate <=> 3-Phospho-D-glycerate. Reaction R01512.
8) 3-Phospho-D-glycerate <=> 2-Phospho-D-glycerate. 2-Phospho-D-glycerate <=> 3-Phospho-D-glycerate (R01518, EC 5.4.2.12). Catalysed by 2,3-bisphosphoglycerate-independent phosphoglycerate mutase: gpmI (NKF27_00190).
9) 2-Phospho-D-glycerate <=> Phosphoenolpyruvate. 2-Phospho-D-glycerate <=> Phosphoenolpyruvate + H2O (R00658, EC 4.2.1.11). Catalysed by enolase 1/2/3: eno (NKF27_16885).
10) Phosphoenolpyruvate => Pyruvate. ATP + Pyruvate <=> ADP + Phosphoenolpyruvate (R00200, EC 2.7.1.40). Catalysed by pyruvate kinase: pyk (NKF27_15795).

## Reaction sequence 2
1) D-Fructose 6-phosphate + D-Glyceraldehyde 3-phosphate <=> D-Erythrose 4-phosphate + D-Xylulose 5-phosphate (R01067, EC 2.2.1.1). Catalysed by transketolase: tkt (NKF27_01345).
2) D-Erythrose 4-phosphate + D-Fructose 6-phosphate <=> Sedoheptulose 7-phosphate + D-Glyceraldehyde 3-phosphate. Sedoheptulose 7-phosphate + D-Glyceraldehyde 3-phosphate <=> D-Erythrose 4-phosphate + D-Fructose 6-phosphate (R08575, EC 2.2.1.2). Catalysed by transaldolase: tal (NKF27_07470).
3) Sedoheptulose 7-phosphate + D-Glyceraldehyde 3-phosphate <=> D-Ribose 5-phosphate + D-Xylulose 5-phosphate (R01641, EC 2.2.1.1). Catalysed by transketolase: tkt.
4) D-Xylulose 5-phosphate <=> D-Ribulose 5-phosphate. D-Ribulose 5-phosphate <=> D-Xylulose 5-phosphate (R01529, EC 5.1.3.1). Catalysed by ribulose-phosphate 3-epimerase: rpe (NKF27_05195).
5) D-Ribulose 5-phosphate <=> D-Ribose 5-phosphate. D-Ribose 5-phosphate <=> D-Ribulose 5-phosphate (R01056, EC 5.3.1.6). Catalysed by ribose 5-phosphate isomerase A: rpiA (NKF27_00140).

## Reaction sequence 3 (genes listed for only part of it)
1) Oxaloacetate + Propanoyl-CoA <=> 2-Methylcitrate. 2-Methylcitrate + CoA <=> Propanoyl-CoA + Oxaloacetate + H2O (R00931, EC 2.3.3.5). Catalysed by 2-methylcitrate synthase: prpC (NKF27_14495).
2) 2-Methylcitrate => 2-Methyl-trans-aconitate. 2-Methylcitrate <=> 2-Methyl-trans-aconitate + H2O (R11263, EC 4.2.1.117). Catalysed by 2-methylcitrate dehydratase (2-methyl-trans-aconitate forming): acnD (NKF27_14490).
3) 2-Methyl-trans-aconitate <=> (Z)-But-2-ene-1,2,3-tricarboxylate (R11264, EC 5.3.3.-). Catalysed by 2-methylaconitate isomerase: prpF (NKF27_14485).
4) (Z)-But-2-ene-1,2,3-tricarboxylate <=> (2S,3R)-3-Hydroxybutane-1,2,3-tricarboxylate. (2S,3R)-3-Hydroxybutane-1,2,3-tricarboxylate <=> (Z)-But-2-ene-1,2,3-tricarboxylate + H2O (R04425, EC 4.2.1.99). Catalysed by aconitate hydratase 2 / 2-methylisocitrate dehydratase: acnB (NKF27_09175); aconitate hydratase A / 2-methylisocitrate dehydratase: acnA (NKF27_17285).
5) (2S,3R)-3-Hydroxybutane-1,2,3-tricarboxylate <=> Succinate. (2S,3R)-3-Hydroxybutane-1,2,3-tricarboxylate <=> Pyruvate + Succinate (R00409, EC 4.1.3.30). Catalysed by methylisocitrate lyase: prpB (NKF27_14500).
6) Succinate <=> Fumarate. Quinone + Succinate <=> Hydroquinone + Fumarate (R02164, EC 1.3.5.1). Catalysed by succinate dehydrogenase flavoprotein subunit: sdhA (NKF27_14280); succinate dehydrogenase iron-sulfur subunit: NKF27_14275; succinate dehydrogenase cytochrome b subunit: sdhC (NKF27_14290); succinate dehydrogenase membrane anchor subunit: sdhD (NKF27_14285).
7) Fumarate <=> (S)-Malate. (S)-Malate <=> Fumarate + H2O (R01082, EC 4.2.1.2). Catalysed by fumarate hydratase, class I: NKF27_09830.
8) (S)-Malate => Oxaloacetate. Reaction R00342 or R00361.

## Reaction sequence 4
1) Oxaloacetate + Acetyl-CoA <=> Citrate. Citrate + CoA <=> Acetyl-CoA + H2O + Oxaloacetate (R00351, EC 2.3.3.1, 2.3.3.5). Catalysed by citrate synthase: gltA (NKF27_14295); 2-methylcitrate synthase: prpC.
2) Citrate => Isocitrate. Citrate <=> cis-Aconitate + H2O (R01325, EC 4.2.1.3). Catalysed by aconitate hydratase 2 / 2-methylisocitrate dehydratase: acnB; aconitate hydratase A / 2-methylisocitrate dehydratase: acnA. Then: Isocitrate <=> cis-Aconitate + H2O (R01900, EC 4.2.1.3). Catalysed by aconitate hydratase 2 / 2-methylisocitrate dehydratase: acnB; aconitate hydratase A / 2-methylisocitrate dehydratase: acnA. Alternatively: Citrate <=> Isocitrate (R01324, EC 4.2.1.3). Catalysed by aconitate hydratase 2 / 2-methylisocitrate dehydratase: acnB; aconitate hydratase A / 2-methylisocitrate dehydratase: acnA.
3) Isocitrate => 2-Oxoglutarate. Isocitrate + NADP+ <=> Oxalosuccinate + NADPH + H+ (R01899, EC 1.1.1.42). Catalysed by isocitrate dehydrogenase: icd (NKF27_14045). Then: Oxalosuccinate <=> 2-Oxoglutarate + CO2 (R00268, EC 1.1.1.42). Catalysed by isocitrate dehydrogenase: icd. Alternatively: Isocitrate + NADP+ <=> 2-Oxoglutarate + CO2 + NADPH + H+ (R00267, EC 1.1.1.42). Catalysed by isocitrate dehydrogenase: icd.

## Reaction sequence 5 (genes listed for only part of it)
1) beta-D-Glucose 6-phosphate => D-Glucono-1,5-lactone 6-phosphate. beta-D-Glucose 6-phosphate + NADP+ <=> D-Glucono-1,5-lactone 6-phosphate + NADPH + H+ (R02736, EC 1.1.1.363, 1.1.1.49). Catalysed by glucose-6-phosphate 1-dehydrogenase: zwf (NKF27_04200).
2) D-Glucono-1,5-lactone 6-phosphate => 6-Phospho-D-gluconate. D-Glucono-1,5-lactone 6-phosphate + H2O <=> 6-Phospho-D-gluconate (R02035, EC 3.1.1.31). Catalysed by 6-phosphogluconolactonase: pgl (NKF27_04205).
3) 6-Phospho-D-gluconate => 2-Dehydro-3-deoxy-6-phospho-D-gluconate. 6-Phospho-D-gluconate <=> 2-Dehydro-3-deoxy-6-phospho-D-gluconate + H2O (R02036, EC 4.2.1.12). Catalysed by phosphogluconate dehydratase: edd (NKF27_04240).
4) 2-Dehydro-3-deoxy-6-phospho-D-gluconate <=> D-Glyceraldehyde 3-phosphate + Pyruvate. Reaction R05605.

## Reaction sequence 6
1) L-Serine => O-Acetyl-L-serine. L-Serine + Acetyl-CoA <=> O-Acetyl-L-serine + CoA (R00586, EC 2.3.1.30). Catalysed by serine O-acetyltransferase: cysE (NKF27_02875).
2) O-Acetyl-L-serine + Hydrogen sulfide => L-Cysteine. O-Acetyl-L-serine + Hydrogen sulfide <=> L-Cysteine + Acetate (R00897, EC 2.5.1.47). Catalysed by cysteine synthase: cysK (NKF27_07035).

## Reaction sequence 7 (genes listed for only part of it)
1) Glycine + Lipoylprotein <=> [Protein]-S8-aminomethyldihydrolipoyllysine + CO2 (R03425, EC 1.4.4.2). Catalysed by glycine cleavage system P protein (glycine dehydrogenase): gcvP (NKF27_09685).
2) [Protein]-S8-aminomethyldihydrolipoyllysine + Tetrahydrofolate <=> Dihydrolipoylprotein + 5,10-Methylenetetrahydrofolate + Ammonia (R04125, EC 2.1.2.10). Catalysed by glycine cleavage system T protein (aminomethyltransferase): gcvT (NKF27_09700).
3) Dihydrolipoylprotein => Lipoylprotein. Reaction R03815.
4) From the substrate of step 2: Glycine + Tetrahydrofolate => Ammonia + 5,10-Methylenetetrahydrofolate. Glycine + Tetrahydrofolate + NAD+ <=> 5,10-Methylenetetrahydrofolate + Ammonia + CO2 + NADH + H+ (R01221, EC 1.4.1.27). Catalysed by glycine cleavage system P protein (glycine dehydrogenase): gcvP; glycine cleavage system T protein (aminomethyltransferase): gcvT; glycine cleavage system H protein: gcvH (NKF27_09690).

## Reaction sequence 8 (genes listed for only part of it)
1) 3-Phospho-D-glycerate => 3-Phosphonooxypyruvate. Reaction R01513.
2) 3-Phosphonooxypyruvate => O-Phospho-L-serine. O-Phospho-L-serine + 2-Oxoglutarate <=> 3-Phosphonooxypyruvate + L-Glutamate (R04173, EC 2.6.1.52). Catalysed by phosphoserine aminotransferase: serC (NKF27_09015).
3) O-Phospho-L-serine => L-Serine. O-Phospho-L-serine + H2O <=> L-Serine + Orthophosphate (R00582, EC 3.1.3.3). Catalysed by phosphoserine phosphatase: serB (NKF27_04845).

## Reaction sequence 9 (genes listed for only part of it)
1) Phosphoenolpyruvate => Oxaloacetate. Orthophosphate + Oxaloacetate <=> H2O + Phosphoenolpyruvate + CO2 (R00345, EC 4.1.1.31). Catalysed by phosphoenolpyruvate carboxylase: ppc (NKF27_08240).
2) Oxaloacetate <=> L-Aspartate. Reaction R00355.
3) L-Aspartate <=> Oxaloacetate. Reaction R00355.
4) Oxaloacetate => Phosphoenolpyruvate. ATP + Oxaloacetate <=> ADP + Phosphoenolpyruvate + CO2 (R00341, EC 4.1.1.49). Catalysed by phosphoenolpyruvate carboxykinase (ATP): NKF27_04510.

## Further reactions
  Acetyl-CoA => Malonyl-CoA. ATP + Acetyl-CoA + HCO3- <=> ADP + Orthophosphate + Malonyl-CoA (R00742, EC 6.4.1.2). Catalysed by acetyl-CoA carboxylase carboxyl transferase subunit beta: accD (NKF27_12090); acetyl-CoA carboxylase biotin carboxyl carrier protein: accB (NKF27_12560).
  3-Hydroxypropionyl-CoA => Propenoyl-CoA. 3-Hydroxypropionyl-CoA <=> Propenoyl-CoA + H2O (R03045, EC 4.2.1.17). Catalysed by 3-hydroxyacyl-CoA dehydrogenase / enoyl-CoA hydratase / 3-hydroxybutyryl-CoA epimerase / enoyl-CoA isomerase: fadB (NKF27_14375).
  Crotonoyl-CoA <=> (S)-3-Hydroxybutanoyl-CoA. (S)-3-Hydroxybutanoyl-CoA <=> Crotonoyl-CoA + H2O (R03026, EC 4.2.1.150, 4.2.1.17). Catalysed by short-chain-enoyl-CoA hydratase: NKF27_13990; 3-hydroxyacyl-CoA dehydrogenase / enoyl-CoA hydratase / 3-hydroxybutyryl-CoA epimerase / enoyl-CoA isomerase: fadB.
  (S)-3-Hydroxybutanoyl-CoA <=> Acetoacetyl-CoA. (S)-3-Hydroxybutanoyl-CoA + NAD+ <=> Acetoacetyl-CoA + NADH + H+ (R01975, EC 1.1.1.35). Catalysed by 3-hydroxyacyl-CoA dehydrogenase / enoyl-CoA hydratase / 3-hydroxybutyryl-CoA epimerase / enoyl-CoA isomerase: fadB.
  Succinate <=> Succinyl-CoA. ATP + Succinate + CoA <=> ADP + Orthophosphate + Succinyl-CoA (R00405, EC 6.2.1.5). Catalysed by succinyl-CoA synthetase alpha subunit: sucD (NKF27_14250); succinyl-CoA synthetase beta subunit: sucC (NKF27_14255).
  D-Erythrose 4-phosphate + Glycerone phosphate => Sedoheptulose 1,7-bisphosphate. Sedoheptulose 1,7-bisphosphate <=> Glycerone phosphate + D-Erythrose 4-phosphate (R01829, EC 4.1.2.13). Catalysed by fructose-bisphosphate aldolase, class II: fba.
  Glycine => L-Serine. 5,10-Methylenetetrahydrofolate + Glycine + H2O <=> Tetrahydrofolate + L-Serine (R00945, EC 2.1.2.1). Catalysed by glycine hydroxymethyltransferase: NKF27_04065.
  beta-D-Glucose 6-phosphate => D-Glucono-1,5-lactone 6-phosphate. beta-D-Glucose 6-phosphate + NAD+ <=> D-Glucono-1,5-lactone 6-phosphate + NADH + H+ (R10907, EC 1.1.1.363). Catalysed by glucose-6-phosphate 1-dehydrogenase: zwf.
  Acetyl phosphate <=> Acetyl-CoA. Acetyl-CoA + Orthophosphate <=> CoA + Acetyl phosphate (R00230, EC 2.3.1.8). Catalysed by phosphate acetyltransferase: pta (NKF27_05760); phosphate acetyltransferase: pta (NKF27_05890).
  Acetate => Acetyl-CoA. ATP + Acetate + CoA <=> AMP + Diphosphate + Acetyl-CoA (R00235, EC 6.2.1.1). Catalysed by acetyl-CoA synthetase: NKF27_07520.
  10-Formyltetrahydrofolate => 5,10-Methenyltetrahydrofolate. 5,10-Methenyltetrahydrofolate + H2O <=> 10-Formyltetrahydrofolate + H+ (R01655, EC 3.5.4.9). Catalysed by methylenetetrahydrofolate dehydrogenase (NADP+) / methenyltetrahydrofolate cyclohydrolase: folD (NKF27_10675).
  5,10-Methenyltetrahydrofolate => 5,10-Methylenetetrahydrofolate. 5,10-Methylenetetrahydrofolate + NADP+ <=> 5,10-Methenyltetrahydrofolate + NADPH (R01220, EC 1.5.1.5). Catalysed by methylenetetrahydrofolate dehydrogenase (NADP+) / methenyltetrahydrofolate cyclohydrolase: folD.
  5,10-Methylenetetrahydrofolate => 5-Methyltetrahydrofolate. 5-Methyltetrahydrofolate + NAD+ <=> 5,10-Methylenetetrahydrofolate + NADH + H+ (R07168, EC 1.5.1.54). Catalysed by methylenetetrahydrofolate reductase (NADH): metF (NKF27_01390).
  3-Oxopropanoate => Acetyl-CoA. 3-Oxopropanoate + CoA + NAD+ <=> Acetyl-CoA + CO2 + NADH + H+ (R00705, EC 1.2.1.18, 1.2.1.27). Catalysed by malonate-semialdehyde dehydrogenase (acetylating) / methylmalonate-semialdehyde dehydrogenase: NKF27_13775, NKF27_16250, NKF27_19465.
  3-Oxopropanoate => Acetyl-CoA. 3-Oxopropanoate + CoA + NADP+ <=> Acetyl-CoA + CO2 + NADPH + H+ (R00706, EC 1.2.1.18). Catalysed by malonate-semialdehyde dehydrogenase (acetylating) / methylmalonate-semialdehyde dehydrogenase: NKF27_13775, NKF27_16250, NKF27_19465.
  Pyruvate => Acetyl-CoA. Pyruvate + CoA + NAD+ <=> Acetyl-CoA + CO2 + NADH + H+ (R00209, EC 1.2.1.104). Catalysed by pyruvate dehydrogenase E1 component: aceE (NKF27_16310); pyruvate dehydrogenase E2 component (dihydrolipoyllysine-residue acetyltransferase): aceF (NKF27_16305).
  2-Oxoglutarate => Succinyl-CoA. 2-Oxoglutarate + CoA + NAD+ <=> Succinyl-CoA + CO2 + NADH + H+ (R08549, EC 1.2.1.105). Catalysed by 2-oxoglutarate dehydrogenase E2 component (dihydrolipoamide succinyltransferase): odhB (NKF27_14265).
  alpha-D-Glucose 6-phosphate <=> beta-D-Fructose 6-phosphate (R02740, EC 5.3.1.9). Catalysed by glucose-6-phosphate isomerase: pgi.
  Ammonia => Carbamoyl phosphate. ATP + Ammonia + HCO3- <=> ADP + Carbamoyl phosphate + H2O (R00150, EC 2.7.2.2). Catalysed by carbamate kinase: arcC (NKF27_04865).
  Formate => CO2. Formate + NAD+ <=> H+ + CO2 + NADH (R00519, EC 1.17.1.9). Catalysed by formate dehydrogenase major subunit: NKF27_10330; formate dehydrogenase iron-sulfur subunit: fdh3B (NKF27_10335).
  D-Gluconic acid => 6-Phospho-D-gluconate. ATP + D-Gluconic acid <=> ADP + 6-Phospho-D-gluconate (R01737, EC 2.7.1.12). Catalysed by gluconokinase: NKF27_13605.
  Formaldehyde => Formate. S-Formylglutathione + H2O <=> Formate + Glutathione (R00527, EC 3.1.2.12). Catalysed by S-formylglutathione hydrolase: fghA (NKF27_03980).

This pathway is Carbon metabolism - Halomonas sp. DN3.
KEGG pathway hadn01200
Class: Pathway map

## Modules complete in this genome
  Cysteine biosynthesis, serine => cysteine (M00021)
  Citrate cycle, first carbon oxidation, oxaloacetate => 2-oxoglutarate (M00010)
  Citrate cycle, second carbon oxidation, 2-oxoglutarate => oxaloacetate (M00011)
  Glyoxylate cycle (M00012)
  Glycolysis, core module involving three-carbon compounds (M00002)
  Glycolysis (Embden-Meyerhof pathway), glucose => pyruvate (M00001)
  Pentose phosphate pathway, non-oxidative phase, fructose-6P => ribose-5P (M00007)
  Entner-Doudoroff pathway, glucose-6P => glyceraldehyde-3P + pyruvate (M00008)
  Phosphate acetyltransferase-acetate kinase pathway, acetyl-CoA => acetate (M00579)
  Methylcitrate cycle (M00982)
